SRR9275018.asm1 (Gibbons-Lab/2021_microbiome_course_data): genome-scale metabolic model of an organism or community that the file does not name
File SRR9275018.asm1.xml.gz in the GitHub repository Gibbons-Lab/2021_microbiome_course_data.
Description: This model was built with CarveMe version 1.5.1

The model has 2241 reactions, 1429 metabolites and 544 genes. Metabolites by compartment: cytosol 972, extracellular space 229, periplasm 228.
The model file names no subsystems; reactions are grouped by the subsystem or pathway that their identifiers have in BiGG, VMH, KEGG or MetaCyc, so a group may be only a fragment of its pathway.

Subsystems (reactions, genes):
- Exchange and demand reactions: 228, 0
- Transport, Inner Membrane: 208, 95
- Transport: 168, 110
- Alternate Carbon Metabolism: 108, 74
- Cofactor and Prosthetic Group Biosynthesis: 105, 71
- Glycerophospholipid metabolism: 94, 9
- Nucleotide Salvage Pathway: 82, 46
- Transport, Outer Membrane Porin: 74, 1
- PHAs Metabolism: 73, 1
- Fatty Acid Metabolism: 65, 12
- Cell Envelope Biosynthesis: 48, 23
- Transport, extracellular: 47, 28
- Reactions with no subsystem: 46, 28
- Inorganic Ion Transport and Metabolism: 44, 36
- Amino Acid Metabolism: 40, 24
- Membrane Lipid Metabolism: 33, 4
- Arginine and proline metabolism: 32, 21
- Purine and Pyrimidine Biosynthesis: 28, 32
- Methionine Metabolism: 28, 19
- Murein Recycling: 26, 10
- Glycolysis / Gluconeogenesis: 23, 25
- Tyrosine, Tryptophan, and Phenylalanine Metabolism: 22, 24
- Transport, Outer Membrane: 21, 0
- Valine, leucine, and isoleucine metabolism: 21, 16
- Histidine metabolism: 18, 13
- Amino acids and related molecules: 17, 10
- Cofactor and Prosthetic Group Metabolism: 17, 15
- Threonine and Lysine Metabolism: 16, 20
- Nucleotide Metabolism: 15, 14
- Pentose phosphate pathway: 14, 12
- Cysteine Metabolism: 13, 12
- Butanoate metabolism: 13, 8
- Pyruvate metabolism: 13, 14
- Citric Acid Cycle: 13, 15
- Oxidative Phosphorylation: 13, 18
- Starch and sucrose metabolism: 13, 11
- Folate Metabolism: 13, 13
- ATP-driven transport: 12, 13
- Purine metabolism: 11, 10
- Glycine and Serine Metabolism: 11, 14
- Carbohydrates and related molecules: 10, 6
- Alternate Carbon and Nitrogen source, Amines and Polyamines Metabolism: 10, 1
- Xenobiotic tolerance: 10, 1
- Murein Biosynthesis: 9, 4
- Polyprenyl Metabolism: 8, 3
- Metabolite Repair: 8, 1
- Nucleotides and nucleic acids: 8, 3
- Alanine and Aspartate Metabolism: 7, 12
- Glycine, serine and threonine metabolism: 7, 8
- Secondary transporters: 7, 4
- Fatty acid activation: 7, 6
- Glutamate metabolism: 7, 12
- Transport, ABC system: 6, 9
- Fructose and mannose metabolism: 6, 5
- Nitrogen metabolism: 6, 3
- Pyrimidine metabolism: 6, 5
- Valine, leucine and isoleucine degradation: 6, 3
- Iron uptake and metabolism: 6, 3
- Lipid Metabolism: 6, 3
- Lysine metabolism: 5, 4
- Transport of unknown mechanism: 5, 0
- Redox Metabolism: 5, 5
- Pyrimidine catabolism: 5, 4
- Folate biosynthesis: 5, 3
- Fatty Acid Degradation: 4, 7
- Thiamine metabolism: 4, 2
- Methylglyoxal Metabolism: 4, 9
- Aromatic Compound degradation: 4, 2
- Transport, solvent extrusion: 4, 2
- Glyoxylate and dicarboxylate metabolism: 4, 4
- Glyoxylate Metabolism: 4, 3
- Sterol Biosynthesis: 4, 1
- Fatty acid synthesis: 4, 1
- Xylan Metabolism: 4, 2
- Vitamins and Cofactor Biosynthesis: 4, 1
- Anaplerotic Reactions: 4, 5
- Central Metabolism: 3, 3
- Alanine, aspartate and glutamate metabolism: 3, 2
- Aromatic Compounds Degradation, B Ketoadipate pathway: 3, 2
- Amino acid metabolism: Valine, Leucine and Isoleucine biosynthesis: 3, 3
- Riboflavin metabolism: 3, 2
- Nucleotides: 3, 1
- Purine metabolism (De novo): 3, 4
- Nicotinate and nicotinamide metabolism: 3, 2
- NAD Metabolism: 3, 2
- Phosphate and sulfur: 3, 0
- PEP-dependent transporter: 3, 2
- Galactose metabolism: 3, 2
- Carbohydrate Metabolism: 3, 1
- Cell Wall/Membrane/Envelope Metabolism: 3, 2
- Ubiquinone and other terpenoid-quinone biosynthesis: 2, 0
- Pentose and glucuronate interconversions: 2, 2
- Selenoamino acid metabolism: 2, 2
- Lysine biosynthesis: 2, 2
- Stickland Reaction: 2, 2
- Glycerolipid metabolism: 2, 7
- Tryptophan metabolism: 2, 5
- Lysine degradation: 2, 0
- Other Amino Acid Metabolism: 2, 4
- One carbon pool by folate: 2, 1
- Oxidoreduction of electron transfer metabolites: 2, 1
- Cholesterol metabolism: 2, 2
- Energy Production and Conversion: 2, 1
- Glucan Metabolism: 2, 2
- Lipids: 2, 1
- Mannan Metabolism: 2, 0
- Terpenoid backbone biosynthesis: 2, 1
- Inositol phosphate metabolism: 2, 1
- Propanoate metabolism: 2, 2
- Sulfur metabolism: 2, 0
- Channel-type facilitator: 2, 1
- Biomass and maintenance functions: 2, 1
- Vitamin B6 metabolism: 2, 1
- TCA cycle: 2, 3
- Phosphonate and phosphate metabolism: 2, 1
- Inorganic polyphosphates metabolism: 2, 1
- Aminosugar metabolism: 2, 2
- 1 2 Propanediol Catabolism: 1, 0
- Pantothenate and CoA biosynthesis: 1, 0
- Benzoate degradation: 1, 0
- Urea cycle and metabolism of amino groups: 1, 1
- Aromatic Acid Breakdown: 1, 1
- Aminosugars metabolism: 1, 1
- Alternate Carbon, Butanediol Metabolism: 1, 1
- Pyruvate Met: 1, 1
- aminophosphonate metabolism: 1, 0
- Coenzymes and prosthetic groups: 1, 1
- Amino acid metabolism: Cysteine and Methionine metabolism: 1, 1
- IMP Biosynthesis: 1, 2
- Phenylalanine, tyrosine and tryptophan biosynthesis: 1, 2
- beta-Alanine metabolism: 1, 1
- Cofactor and Prosthetic Group Biosynthesis, Pantothenate and CoA Biosynthesis: 1, 1
- Alternate Carbon and Nitrogen source, Dipeptide Metabolism: 1, 1
- Cell Envelope Biosynthesis, Cellulose Metabolism: 1, 1
- Carbon metabolism: 1, 0
- Alternate Carbon and Nitrogen source, D Amino acids Metabolism: 1, 0
- Alternate Carbon and Nitrogen source, Ectoine Metabolism: 1, 1
- Alternate Carbon, Ascorbate and Aldarate Metabolism: 1, 1
- Methionine Salvage: 1, 0
- Membrane bioenergetics: 1, 0
- Photosynthesis: 1, 0
- Glutathione metabolism: 1, 1
- Phenylacetyl-CoA pathway: 1, 1
- Sulfite metabolism: 1, 0
- Citrate cycle (TCA cycle): 1, 1
- Fatty acid elongation: 1, 1
- L-alpha-aminoadipic acid (L-AAA) biosynthesis: 1, 0
- Laminarine Metabolism: 1, 2
- Alternate Carbon: 1, 1
- Cysteine and methionine metabolism: 1, 0
- Other: 1, 0
- NO3 transport: 1, 0
- Nitrite metabolism: 1, 1
- ORN transport: 1, 1
- Phenylalanine metabolism: 1, 0
- Aromatic Compounds Degradation, Phenylacetyl CoA Catabolom: 1, 0
- Pyruvate metabolism/TCA Reactions: 1, 1
- Calvin cycle/Pentose phosphate pathway: 1, 1
- Translation: 1, 2
- Raffinose Metabolism: 1, 1
- Alternate Carbon source: 1, 1
- Thiamin Biosynthesis: 1, 1
- Peptidoglycan Metabolism: 1, 1

Biomass reaction Biomass reaction: 0.000223 10-Formyltetrahydrofolate + 0.513689 L-Alanine + 0.000223 S-Adenosyl-L-methionine + 0.295792 L-Arginine + 0.241055 L-Asparagine + 0.241055 L-Aspartate + 54.1248 ATP + 0.005205 Calcium + 0.005205 Chloride + 0.000576 Coenzyme A + 0.0001 Co2+ + 0.133508 CTP + 0.000709 Copper + 0.09158 L-Cysteine + 0.026166 DATP + 0.027017 DCTP + 0.027017 DGTP + 0.026166 DTTP + 0.000223 Flavin adenine dinucleotide oxidized + 0.006715 Fe2+ + 0.007808 Iron (Fe3+) + 0.26316 L-Glutamine + 0.26316 L-Glutamate + 0.612638 Glycine + 0.215096 GTP + 48.6015 H2O + 0.094738 L-Histidine + 0.290529 L-Isoleucine + 0.195193 Potassium + 0.450531 L-Leucine + 0.343161 L-Lysine + 0.153686 L-Methionine + 0.008675 Magnesium + 0.000223 5,10-Methylenetetrahydrofolate + 0.000691 Manganese + 0.0001 Menaquinol 8 + 0.001831 Nicotinamide adenine dinucleotide + 0.000447 Nicotinamide adenine dinucleotide phosphate + 0.185265 L-Phenylalanine + 0.221055 L-Proline + 0.000223 Pyridoxal 5'-phosphate + 0.000223 Riboflavin C17H20N4O6 + 0.215792 L-Serine + 0.004338 Sulfate + 0.000223 5,6,7,8-Tetrahydrofolate + 0.000223 Thiamine diphosphate + 0.253687 L-Threonine + 0.056843 L-Tryptophan + 0.137896 L-Tyrosine + 0.1 Undecaprenyl-diphospho-N-acetylmuramoyl-(N-acetylglucosamine)-L-ala-D-glu-meso-2,6-diaminopimeloyl-D-ala-D-ala + 0.144104 UTP + 0.423162 L-Valine + 0.000341 Zinc => 53.95 ADP + 53.95 H+ + 53.9457 Phosphate + 0.773903 Diphosphate